One subsystem of AGORA2 Escherichia coli KTE88, a genome-scale metabolic model of Escherichia coli KTE88, version 2.01: 16 reactions and 18 genes.

1. ATP phosphoribosyltransferase, EC 2.4.2.17
   ATP + 5-Phospho-alpha-D-ribose 1-diphosphate → Diphosphate + 1-(5-Phosphoribosyl)-ATP  (cytosol)
   Genes: 1169366.3.1920_1.peg
   MetaNetX MNXR68424

2. phosphoribosyl-ATP pyrophosphatase, EC 3.6.1.31
   H2O + 1-(5-Phosphoribosyl)-ATP → H+ + Diphosphate + 1-(5-Phosphoribosyl)-AMP  (cytosol)
   Genes: 1169366.3.1927_5_4.peg
   MetaNetX MNXR4426

3. phosphoribosyl-AMP cyclohydrolase, EC 3.5.4.19
   H2O + 1-(5-Phosphoribosyl)-AMP → 1-(5-Phosphoribosyl)-5-[(5-phosphoribosylamino)methylideneamino]imidazole-4-carboxamide  (cytosol)
   Genes: 1169366.3.1927_5_4.peg
   MetaNetX MNXR4424

4. 1-(5-phosphoribosyl)-5-[(5-phosphoribosylamino)methylideneamino)imidazole-4-carboxamide isomerase, EC 5.3.1.16
   1-(5-Phosphoribosyl)-5-[(5-phosphoribosylamino)methylideneamino]imidazole-4-carboxamide ⇌ 5-[(5-phospho-1-deoxyribulos-1-ylamino)methylideneamino]-1-(5-phosphoribosyl)imidazole-4-carboxamide  (cytosol)
   Genes: 1169366.3.1925_6.peg
   MetaNetX MNXR4439

5. Imidazole-glycerol-3-phosphate synthase, EC 2.4.2.-
   L-glutamine + 5-[(5-phospho-1-deoxyribulos-1-ylamino)methylideneamino]-1-(5-phosphoribosyl)imidazole-4-carboxamide → 5-Amino-1-(5-Phospho-D-ribosyl)imidazole-4-carboxamide + D-erythro-1-(Imidazol-4-yl)glycerol 3-phosphate + L-glutamate + H+  (cytosol)
   Genes: 1169366.3.1924_7.peg
   MetaNetX MNXR31741

6. imidazoleglycerol-phosphate dehydratase, EC 4.2.1.19
   D-erythro-1-(Imidazol-4-yl)glycerol 3-phosphate → H2O + 3-(Imidazol-4-yl)-2-oxopropyl phosphate  (cytosol)
   Genes: 1169366.3.1923_11_8.peg
   MetaNetX MNXR3090

7. Histidinol-phosphate aminotransferase (EC 2.6.1.9)
   2-Oxoglutarate + L-Histidinol phosphate ⇌ L-glutamate + 3-(Imidazol-4-yl)-2-oxopropyl phosphate  (cytosol)
   Genes: 1169366.3.1922_9.peg
   MetaNetX MNXR31722

8. formimidoylglutamase, EC 3.5.3.8
   N-Formimidoyl-L-glutamate + H2O + H+ → Formamide + L-glutamate  (cytosol)
   Genes: WGS_RS03910
   MetaNetX MNXR33152

9. histidinol-phosphatase, EC 3.1.3.15
   H2O + L-Histidinol phosphate → L-Histidinol + phosphate  (cytosol)
   Genes: 1169366.3.1923_11_8.peg
   MetaNetX MNXR2969

10. histidinol dehydrogenase, EC 1.1.1.23
   H2O + L-Histidinol + 2 NAD+ → 3 H+ + L-histidine + 2 NADH  (cytosol)
   Genes: 1169366.3.1921_15.peg
   MetaNetX MNXR2968

11. Histidine Decarboxylase, EC 4.1.1.22, 4.1.1.28
   H+ + L-histidine → CO2 + Histamine  (cytosol)
   Genes: WP_001005579.1 or WGS_RS04160
   Rhea 20843; KEGG R01167; MetaNetX MNXR100581

12. L-histidinol:NAD+ oxidoreductase
   L-Histidinol + NAD+ ⇌ H+ + L-Histidinal + NADH  (cytosol)
   Genes: (WP_001350335.1 or WGS_RS13960) or (WP_001350335.1 or WGS_RS13960)
   MetaNetX MNXR58251

13. L-histidinal:NAD+ oxidoreductase
   H2O + L-Histidinal + NAD+ → 2 H+ + L-histidine + NADH  (cytosol)
   Genes: (WP_001350335.1 or WGS_RS13960) or (WGS_RS13960 or WP_001350335.1)
   MetaNetX MNXR59227

14. Imidazole Acetaldeyde Dehydrogenase, EC 1.2.1.3
   H2O + imidazole-4-acetaldehyde + NAD+ → 2 H+ + imidazol-4-ylacetate + NADH  (cytosol)
   Genes: WP_000153502.1 or WP_000115980.1 or WP_001075697.1 or WP_000183974.1
   Rhea 31062; KEGG R04065; MetaNetX MNXR95745

15. iad[c] amidohydrolase, EC 3.5.1.4
   H2O + Indole-3-acetamide → indole-3-acetate + Ammonium  (cytosol)
   Genes: WGS_RS22845
   MetaNetX MNXR81679

16. N-Formyl-L-aspartate amidohydrolase
   H2O + N-Formyl-L-aspartate ⇌ L-aspartate + Formate  (cytosol)
   Genes: WGS_RS15445

Genes: 1169366.3.1920_1.peg, WGS_RS03910, WP_001005579.1, WGS_RS04160, 1169366.3.1921_15.peg, WP_001350335.1, WGS_RS13960, 1169366.3.1923_11_8.peg, 1169366.3.1922_9.peg, 1169366.3.1924_7.peg, WP_000153502.1, WP_000115980.1, WP_001075697.1, WP_000183974.1, WGS_RS22845, WGS_RS15445, 1169366.3.1927_5_4.peg, 1169366.3.1925_6.peg

Subsystem: Histidine metabolism